Photobacterium_sp_A22_bc66_testmultiplegenomes (TheMEMOLab/SalmonMicrobialGenomeAtlas_SMGA): Terpenoid backbone biosynthesis
Organism: an organism or community that the file does not name
13 reactions and 8 genes.

1. 1-deoxy-D-xylulose 5-phosphate synthase, EC 2.2.1.7
   Glyceraldehyde 3-phosphate + H+ + Pyruvate → CO2 + 1-deoxy-D-xylulose 5-phosphate  (cytosol)
   Genes: Photobacterium_sp._A22_bc66__testmultiplegenomes.RAST.CDS.3214

2. 1-deoxy-D-xylulose reductoisomerase, reversible
   1-deoxy-D-xylulose 5-phosphate + H+ + NADPH ⇌ 2-C-methyl-D-erythritol 4-phosphate + NADP+  (cytosol)
   Genes: Photobacterium_sp._A22_bc66__testmultiplegenomes.RAST.CDS.1008

3. 2-C-methyl-D-erythritol 4-phosphate cytidylyltransferase, EC 2.7.7.60
   2-C-methyl-D-erythritol 4-phosphate + CTP + H+ → 4-(cytidine 5-diphospho)-2-C-methyl-D-erythritol + Diphosphate  (cytosol)
   Genes: Photobacterium_sp._A22_bc66__testmultiplegenomes.RAST.CDS.917

4. 4-(cytidine 5-diphospho)-2-C-methyl-D-erythritol kinase, EC 2.7.1.148
   4-(cytidine 5-diphospho)-2-C-methyl-D-erythritol + ATP → 2-phospho-4-(cytidine 5-diphospho)-2-C-methyl-D-erythritol + ADP + H+  (cytosol)
   Genes: Photobacterium_sp._A22_bc66__testmultiplegenomes.RAST.CDS.1094

5. 2-C-methyl-D-erythritol 2,4-cyclodiphosphate synthase, EC 4.6.1.12
   2-phospho-4-(cytidine 5-diphospho)-2-C-methyl-D-erythritol → 2-C-methyl-D-erythritol 2,4-cyclodiphosphate + CMP  (cytosol)
   Genes: Photobacterium_sp._A22_bc66__testmultiplegenomes.RAST.CDS.918

6. 2C-methyl-D-erythritol 2,4 cyclodiphosphate dehydratase
   2-C-methyl-D-erythritol 2,4-cyclodiphosphate + NADH → 1-hydroxy-2-methyl-2-(E)-butenyl 4-diphosphate + H2O + NAD+  (cytosol)

7. 1-hydroxy-2-methyl-2-(E)-butenyl 4-diphosphate reductase (dmpp), EC 1.17.1.2
   1-hydroxy-2-methyl-2-(E)-butenyl 4-diphosphate + H+ + NADH → Dimethylallyl diphosphate + H2O + NAD+  (cytosol)
   Genes: Photobacterium_sp._A22_bc66__testmultiplegenomes.RAST.CDS.3397

8. isopentenyl-diphosphateNAD(P)+ oxidoreductase
   1-hydroxy-2-methyl-2-(E)-butenyl 4-diphosphate + H+ + NADPH → H2O + Isopentenyl diphosphate + NADP+  (cytosol)
   Genes: Photobacterium_sp._A22_bc66__testmultiplegenomes.RAST.CDS.3397

9. geranylgeranyltranstransferase, EC 2.5.1.81
   2-trans,6-trans,10-trans-geranylgeranyl diphosphate(3-) + Isopentenyl diphosphate → all-trans-Pentaprenyl diphosphate + Diphosphate  (cytosol)
   Genes: Photobacterium_sp._A22_bc66__testmultiplegenomes.RAST.CDS.51

10. trans-pentaprenyltranstransferase, EC 2.5.1.-
   Isopentenyl diphosphate + all-trans-Pentaprenyl diphosphate → all-trans-Hexaprenyl diphosphate + Diphosphate  (cytosol)
   Genes: Photobacterium_sp._A22_bc66__testmultiplegenomes.RAST.CDS.51

11. trans-hexaprenyltranstransferase, EC 2.5.1.-
   all-trans-Hexaprenyl diphosphate + Isopentenyl diphosphate → all-trans-Heptaprenyl diphosphate + Diphosphate  (cytosol)
   Genes: Photobacterium_sp._A22_bc66__testmultiplegenomes.RAST.CDS.51

12. di-trans,poly-cis-Decaprenyl-diphosphate:isopentenyl-diphosphate
   7 Isopentenyl diphosphate + trans,trans,cis-Geranylgeranyl diphosphate → 7 Diphosphate + Undecaprenyl diphosphate  (cytosol)

13. solanesyl-diphosphate:4-hydroxybenzoate nonaprenyltransferase
   4-hydroxybenzoate + all-trans-Nonaprenyl diphosphate; solanesyl diphosphate ⇌ Nonaprenyl-4-hydroxybenzoate + Diphosphate  (cytosol)
   Genes: Photobacterium_sp._A22_bc66__testmultiplegenomes.RAST.CDS.483

Genes: Photobacterium_sp._A22_bc66__testmultiplegenomes.RAST.CDS.1094, Photobacterium_sp._A22_bc66__testmultiplegenomes.RAST.CDS.3397, Photobacterium_sp._A22_bc66__testmultiplegenomes.RAST.CDS.1008, Photobacterium_sp._A22_bc66__testmultiplegenomes.RAST.CDS.3214, Photobacterium_sp._A22_bc66__testmultiplegenomes.RAST.CDS.51, Photobacterium_sp._A22_bc66__testmultiplegenomes.RAST.CDS.918, Photobacterium_sp._A22_bc66__testmultiplegenomes.RAST.CDS.917, Photobacterium_sp._A22_bc66__testmultiplegenomes.RAST.CDS.483